One subsystem of Lactobacillus delbrueckii subsp. lactis DSM 20072 (Tjmoutinho/Lactobacillus), a genome-scale metabolic model of Lactobacillus delbrueckii subsp. lactis DSM 20072: 7 reactions and 4 genes.
The model file names no subsystems; reactions are grouped by the subsystem or pathway that their identifiers have in BiGG, VMH, KEGG or MetaCyc, so a group may be only a fragment of its pathway.

1. rxn04723, EC 1.2.1.-
   H2O + NAD + 3-Methylsalicylaldehyde <=> NADH + 2 H+ + 3-Methylsalicylate  (cytosol)
   Genes: 888027_._6_._peg_._535

2. (2-naphthyl)methanol:NAD+ oxidoreductase, EC 1.1.1.1
   NAD + (2-Naphthyl)methanol <=> NADH + H+ + 2-Naphthaldehyde  (cytosol)
   Genes: 888027_._6_._peg_._1153 or 888027_._6_._peg_._1187 or 888027_._6_._peg_._1287

3. rxn04737, EC 1.2.1.-
   H2O + NAD + 2-Naphthaldehyde <=> NADH + 2 H+ + 2-Naphthoic acid  (cytosol)
   Genes: 888027_._6_._peg_._535

4. salicylaldehyde:NAD+ oxidoreductase, EC 1.2.1.-, 1.2.1.65
   H2O + NAD + Salicylaldehyde <=> NADH + 2 H+ + SALC  (cytosol)
   Genes: 888027_._6_._peg_._535

5. 1-hydroxymethylnaphthalene:NAD+ oxidoreductase, EC 1.1.1.1
   NAD + 1-Naphthalenemethanol <=> NADH + H+ + 1-Naphthaldehyde  (cytosol)
   Genes: 888027_._6_._peg_._1153 or 888027_._6_._peg_._1187 or 888027_._6_._peg_._1287

6. rxn04727, EC 1.2.1.-
   H2O + NAD + 1-Naphthaldehyde <=> NADH + 2 H+ + 1-Naphthoic acid  (cytosol)
   Genes: 888027_._6_._peg_._535

7. rxn04744, EC 1.2.1.-
   H2O + NAD + 4-Hydroxymethylsalicylaldehyde <=> NADH + 2 H+ + 4-Hydroxymethylsalicylate  (cytosol)
   Genes: 888027_._6_._peg_._535

Subsystem: Naphthalene degradation